Psychrobacter_sp__S38_bc33__testmultiplegenomes_RAST_fbamodel_SEED_model (TheMEMOLab/SalmonMicrobialGenomeAtlas_SMGA): Histidine metabolism
Organism: Psychrobacter sp.
14 reactions and 20 genes.
The model file names no subsystems; reactions are grouped by the subsystem or pathway that their identifiers have in BiGG, VMH, KEGG or MetaCyc, so a group may be only a fragment of its pathway.

1. 5-Amino-2-oxopentanoate:2-oxoglutarate aminotransferase (rxn02320_c0), EC 2.6.1.9
   2-Oxoglutarate + L-histidinol-phosphate ⇌ L-Glutamate + imidazole acetol-phosphate  (cytosol_0)
   Genes: Psychrobacter_sp._S38_bc33__testmultiplegenomes.RAST.CDS.804 and Psychrobacter_sp._S38_bc33__testmultiplegenomes.RAST.CDS.2290

2. N-Formimino-L-glutamate formiminohydrolase (rxn01639_c0), EC 3.5.3.8
   L-Glutamate + Formamide → H2O + N-Formimino-L-glutamate  (cytosol_0)
   Genes: Psychrobacter_sp._S38_bc33__testmultiplegenomes.RAST.CDS.515

3. 1 5 phospho D ribosyl ATP diphosphate phospho alpha D ribosyl transferase (rxn00789_c0), EC 2.4.2.17
   ATP + PRPP → PPi + H+ + Phosphoribosyl-ATP  (cytosol_0)
   Genes: Psychrobacter_sp._S38_bc33__testmultiplegenomes.RAST.CDS.1808 or Psychrobacter_sp._S38_bc33__testmultiplegenomes.RAST.CDS.807

4. Phosphoribosyl-ATP pyrophosphohydrolase (rxn02834_c0), EC 3.6.1.31
   H2O + Phosphoribosyl-ATP → PPi + 2 H+ + Phosphoribosyl-AMP  (cytosol_0)
   Genes: Psychrobacter_sp._S38_bc33__testmultiplegenomes.RAST.CDS.925

5. 1-(5-phospho-D-ribosyl)-AMP 1,6-hydrolase (rxn02835_c0), EC 3.5.4.19
   H2O + Phosphoribosyl-AMP ⇌ phosphoribosylformiminoaicar-phosphate  (cytosol_0)
   Genes: Psychrobacter_sp._S38_bc33__testmultiplegenomes.RAST.CDS.925

6. N 5 Phospho D ribosylformimino 5 amino 1 5 phospho D ribosyl 4 imidazolecarboxamide ketol isomerase (rxn03175_c0), EC 5.3.1.16
   H+ + phosphoribosylformiminoaicar-phosphate ⇌ phosphoribulosylformimino-AICAR-phosphate  (cytosol_0)
   Genes: Psychrobacter_sp._S38_bc33__testmultiplegenomes.RAST.CDS.1041

7. Imidazole-glycerol-3-phosphate synthase (rxn03135_c0), EC 2.4.2.-, 4.1.3.-, 4.3.2.10
   L-Glutamine + phosphoribulosylformimino-AICAR-phosphate → L-Glutamate + 2 H+ + D-erythro-imidazol-glycerol-phosphate + AICAR  (cytosol_0)
   Genes: Psychrobacter_sp._S38_bc33__testmultiplegenomes.RAST.CDS.1061 or Psychrobacter_sp._S38_bc33__testmultiplegenomes.RAST.CDS.1007

8. D-erythro-1-(Imidazol-4-yl)glycerol 3-phosphate hydro-lyase (rxn02473_c0), EC 4.2.1.19
   D-erythro-imidazol-glycerol-phosphate → H2O + imidazole acetol-phosphate  (cytosol_0)
   Genes: Psychrobacter_sp._S38_bc33__testmultiplegenomes.RAST.CDS.1062

9. L-Histidinol:NAD+ oxidoreductase (rxn02159_c0), EC 1.1.1.23
   NAD + L-Histidinol ⇌ NADH + H+ + L-Histidinal  (cytosol_0)
   Genes: Psychrobacter_sp._S38_bc33__testmultiplegenomes.RAST.CDS.805

10. L-Histidinal:NAD+ oxidoreductase (rxn00863_c0), EC 1.1.1.23
   H2O + NAD + L-Histidinal → NADH + 2 H+ + L-Histidine  (cytosol_0)
   Genes: Psychrobacter_sp._S38_bc33__testmultiplegenomes.RAST.CDS.805

11. L histidine ammonia lyase urocanate forming (rxn00867_c0), EC 4.3.1.3
   L-Histidine → NH3 + Urocanate  (cytosol_0)
   Genes: Psychrobacter_sp._S38_bc33__testmultiplegenomes.RAST.CDS.514

12. 4,5-Dihydro-4-oxo-5-imidazolepropanoate hydro-lyase (rxn02085_c0), EC 4.2.1.49
   H+ + 4-Imidazolone-5-propanoate ⇌ H2O + Urocanate  (cytosol_0)
   Genes: Psychrobacter_sp._S38_bc33__testmultiplegenomes.RAST.CDS.512

13. 4-imidazolone-5-propanoate amidohydrolase (rxn01642_c0), EC 3.5.2.7
   H2O + H+ + 4-Imidazolone-5-propanoate → N-Formimino-L-glutamate  (cytosol_0)
   Genes: Psychrobacter_sp._S38_bc33__testmultiplegenomes.RAST.CDS.516

14. Imidazole acetaldehyde:NAD+ oxidoreductase (rxn02853_c0), EC 1.2.1.3
   H2O + NAD + Imidazole acetaldehyde → NADH + 2 H+ + 4-Imidazoleacetate  (cytosol_0)
   Genes: Psychrobacter_sp._S38_bc33__testmultiplegenomes.RAST.CDS.2503 or Psychrobacter_sp._S38_bc33__testmultiplegenomes.RAST.CDS.2402 or Psychrobacter_sp._S38_bc33__testmultiplegenomes.RAST.CDS.2935 or Psychrobacter_sp._S38_bc33__testmultiplegenomes.RAST.CDS.2810 or Psychrobacter_sp._S38_bc33__testmultiplegenomes.RAST.CDS.2139 or Psychrobacter_sp._S38_bc33__testmultiplegenomes.RAST.CDS.430